Genome-scale model of Yarrowia lipolytica W29 (yhong075-sketch/iyali26_gem): Lysine biosynthesis
Organism: Yarrowia lipolytica
9 reactions and 10 genes.

reaction | equation | compartment | EC | gene rule | PMID
2-aminoadipate transaminase | 2-oxoadipic acid + L-glutamate + 2 H+_p+1 <=> 2-oxoglutarate + L-2-aminoadipate | cytoplasm | 2.6.1.39, 2.6.1.57 | COBRAProtein18 [YALI1E10210g] or YALI1_E24922g [YALI1E24922g] or YALI1_E34072g [YALI1E34072g] | -
saccharopine dehydrogenase (NAD, L-lysine forming) | H2O + NAD + L-saccharopine + H+_p+1 <=> 2-oxoglutarate + NADH + L-lysine | cytoplasm | 1.5.1.7 | COBRAProtein615 [YALI1B20289g] | -
L-aminoadipate-semialdehyde dehydrogenase (NADPH) | H+_p+1 + NADPH + L-2-aminoadipate <=> H2O + NADP(+)_C21H28N7O17P3 + L-allysine | cytoplasm | 1.2.1.31 | COBRAProtein463 [YALI1E07676g] and COBRAProtein464 [YALI1E11510g] | -
saccharopine dehydrogenase (NADP, L-glutamate forming) | H+_p+1 + NADPH + L-glutamate + L-allysine <=> H2O + NADP(+)_C21H28N7O17P3 + L-saccharopine | cytoplasm | 1.5.1.10 | YALI1_D29481g [YALI1D29481g] | -
homocitrate synthase | acetyl-CoA + 2-oxoglutarate + H2O => CoA + homocitrate | nucleus | 2.3.3.14 | COBRAProtein421 [YALI1F38776g] | -
homocitrate synthase | H2O + acetyl-CoA + 2-oxoglutarate => CoA + homocitrate | mitochondria | 2.3.3.14 | COBRAProtein421 [YALI1F38776g] | -
2-methylcitrate dehydratase | homocitrate <=> H2O + but-1-ene-1,2,4-tricarboxylic acid + 3 H+_p+1 | mitochondria | 4.2.1.114, 4.2.1.36 | COBRAProtein33 [YALI1E03387g] | -
homoacontinate hydratase | H2O + but-1-ene-1,2,4-tricarboxylic acid + 3 H+_p+1 <=> homoisocitrate | mitochondria | 4.2.1.36 | COBRAProtein33 [YALI1E03387g] | -
homoisocitrate dehydrogenase | NAD + homoisocitrate => 2 H+_p+1 + NADH + CO2 + 2-oxoadipic acid | mitochondria | 1.1.1.87 | YALI1_D13238g [YALI1D13238g] | -

Genes: COBRAProtein18, YALI1_E24922g, YALI1_E34072g, COBRAProtein33, COBRAProtein421, YALI1_D13238g, COBRAProtein615, YALI1_D29481g, COBRAProtein463, COBRAProtein464